Cardiolipin Biosynthesis CL(22:6(4Z,7Z,10Z,13Z,16Z,19Z)/22:6(4Z,7Z,10Z,13Z,16Z,19Z)/20:4(5Z,8Z,11Z,14Z)/18:0) (SMP0288017)

Organism: Homo sapiens
Category: Metabolite Pathway / Metabolic

Description:
Cardiolipin (CL) is an important component of the inner mitochondrial membrane where it constitutes about 20% of the total lipid composition. It is essential for the optimal function of numerous enzymes that are involved in mitochondrial energy metabolism (Wikipedia). Cardiolipin biosynthesis occurs mainly in the mitochondria, but there also exists an alternative synthesis route for CDP-diacylglycerol that takes place in the endoplasmic reticulum. This second route may supplement this pathway. All membrane-localized enzymes are coloured dark green in the image. First, dihydroxyacetone phosphate (or glycerone phosphate) from glycolysis is used by the cytosolic enzyme glycerol-3-phosphate dehydrogenase [NAD(+)] to synthesize sn-glycerol 3-phosphate. Second, the mitochondrial outer membrane enzyme glycerol-3-phosphate acyltransferase esterifies an acyl-group to the sn-1 position of sn-glycerol 3-phosphate to form 1-acyl-sn-glycerol 3-phosphate (lysophosphatidic acid or LPA). Third, the enzyme 1-acyl-sn-glycerol-3-phosphate acyltransferase converts LPA into phosphatidic acid (PA or 1,2-diacyl-sn-glycerol 3-phosphate) by esterifying an acyl-group to the sn-2 position of the glycerol backbone. PA is then transferred to the inner mitochondrial membrane to continue cardiolipin synthesis. Fourth, magnesium-dependent phosphatidate cytidylyltransferase catalyzes the conversion of PA into CDP-diacylglycerol. Fifth, CDP-diacylglycerol--glycerol-3-phosphate 3-phosphatidyltransferase synthesizes phosphatidylglycerophosphate (PGP). Sixth, phosphatidylglycerophosphatase and protein-tyrosine phosphatase dephosphorylates PGP to form phosphatidylglycerol (PG). Last, cardiolipin synthase catalyzes the synthesis of cardiolipin by transferring a phosphatidyl group from a second CDP-diacylglycerol to PG. It requires a divalent metal cation cofactor.

Proteins:
Glycerol-3-phosphate dehydrogenase [NAD(+)], cytoplasmic (GPD1, P21695); 1-Acyl-sn-glycerol-3-phosphate acyltransferase epsilon (AGPAT5, Q9NUQ2); Phosphatidate cytidylyltransferase 2 (CDS2, O95674); CDP-diacylglycerol--glycerol-3-phosphate 3-phosphatidyltransferase, mitochondrial (PGS1, Q32NB8); Phosphatidylglycerophosphatase and protein-tyrosine phosphatase 1 (PTPMT1, Q8WUK0); Cardiolipin synthase (CRLS1, Q9UJA2); Glycerol-3-phosphate acyltransferase

Genes in the diagram:
GPAM

Metabolites:
CDP-DG(20:4(5Z,8Z,11Z,14Z)/18:0); CDP-DG(22:6(4Z,7Z,10Z,13Z,16Z,19Z)/22:6(4Z,7Z,10Z,13Z,16Z,19Z)); Coenzyme A; Cytidine monophosphate; Cytidine triphosphate; Dihydroxyacetone phosphate; Docosahexaenoyl-CoA; Glycerol 3-phosphate; Hydrogen Ion; LysoPA(22:6(4Z,7Z,10Z,13Z,16Z,19Z)/0:0); NAD; NADH; PA(22:6(4Z,7Z,10Z,13Z,16Z,19Z)/22:6(4Z,7Z,10Z,13Z,16Z,19Z)); PG(16:0/16:0); PGP(22:6(4Z,7Z,10Z,13Z,16Z,19Z)/22:6(4Z,7Z,10Z,13Z,16Z,19Z)); Phosphate; Pyrophosphate; Water

Reactions among these elements:
1. Dihydroxyacetone phosphate + NADH => Glycerol 3-phosphate + NAD; enzyme: Glycerol-3-phosphate dehydrogenase [NAD(+)], cytoplasmic (GPD1)
2. Docosahexaenoyl-CoA + Glycerol 3-phosphate => Coenzyme A + LysoPA(22:6(4Z,7Z,10Z,13Z,16Z,19Z)/0:0); enzyme: Glycerol-3-phosphate acyltransferase (GPAM)
3. LysoPA(22:6(4Z,7Z,10Z,13Z,16Z,19Z)/0:0) + Docosahexaenoyl-CoA => PA(22:6(4Z,7Z,10Z,13Z,16Z,19Z)/22:6(4Z,7Z,10Z,13Z,16Z,19Z)) + Coenzyme A; enzyme: 1-Acyl-sn-glycerol-3-phosphate acyltransferase epsilon (AGPAT5)
4. Cytidine triphosphate + PA(22:6(4Z,7Z,10Z,13Z,16Z,19Z)/22:6(4Z,7Z,10Z,13Z,16Z,19Z)) => Pyrophosphate + CDP-DG(22:6(4Z,7Z,10Z,13Z,16Z,19Z)/22:6(4Z,7Z,10Z,13Z,16Z,19Z)); enzyme: Phosphatidate cytidylyltransferase 2 (CDS2)
5. CDP-DG(22:6(4Z,7Z,10Z,13Z,16Z,19Z)/22:6(4Z,7Z,10Z,13Z,16Z,19Z)) + Glycerol 3-phosphate => PGP(22:6(4Z,7Z,10Z,13Z,16Z,19Z)/22:6(4Z,7Z,10Z,13Z,16Z,19Z)) + Cytidine monophosphate; enzyme: CDP-diacylglycerol--glycerol-3-phosphate 3-phosphatidyltransferase, mitochondrial (PGS1)

References:
PMID 16678169, PMID 21173190, PMID 22409430, PMID 16460752, PMID 24549054, PMID 7772607, PMID 14702039, PMID 17974005